Path2Models BMID000000141890: genome-scale metabolic model of Bacillus pseudofirmus (strain OF4)
Generated automatically from KEGG and MetaCyc with the SuBliMinaL Toolbox for the Path2Models project (PMID 24180668). The file also holds 1890 placeholder transport steps without genes, one for each metabolite, which are not listed.

The model has 2023 reactions, 3717 metabolites and 1546 genes. Metabolites by compartment: intracellular 1842, extracellular 1842, biomass 33.
The model assigns no subsystems; reactions are grouped by the KEGG pathway of their KEGG reaction, so a group may be only a fragment of its pathway. Arrows are two-way because the pipeline did not curate directions.

Subsystems (reactions, genes):
- Reactions with no subsystem: 784, 571
- Purine metabolism: 99, 123
- Pyrimidine metabolism: 78, 83
- Arginine and proline metabolism: 52, 105
- Cysteine and methionine metabolism: 49, 72
- Glycolysis / Gluconeogenesis: 45, 84
- Pyruvate metabolism: 45, 85
- Fatty acid biosynthesis: 44, 34
- Porphyrin and chlorophyll metabolism: 44, 49
- Glycine, serine and threonine metabolism: 36, 75
- Glyoxylate and dicarboxylate metabolism: 35, 54
- Amino sugar and nucleotide sugar metabolism: 33, 47
- Carbon fixation pathways in prokaryotes: 33, 73
- Butanoate metabolism: 32, 46
- Methane metabolism: 31, 61
- Fatty acid degradation: 31, 43
- Phenylalanine, tyrosine and tryptophan biosynthesis: 31, 42
- Valine, leucine and isoleucine degradation: 30, 37
- Alanine, aspartate and glutamate metabolism: 30, 67
- Pentose phosphate pathway: 28, 36
- One carbon pool by folate: 28, 26
- Citrate cycle (TCA cycle): 26, 41
- Tryptophan metabolism: 26, 34
- Aminoacyl-tRNA biosynthesis: 26, 55
- Propanoate metabolism: 25, 38
- Fatty acid elongation: 25, 17
- Folate biosynthesis: 25, 28
- Starch and sucrose metabolism: 24, 29
- Valine, leucine and isoleucine biosynthesis: 24, 25
- Nicotinate and nicotinamide metabolism: 24, 24
- Glycerophospholipid metabolism: 23, 33
- Pantothenate and CoA biosynthesis: 22, 39
- Phenylalanine metabolism: 22, 36
- Carbon fixation in photosynthetic organisms: 20, 42
- Histidine metabolism: 19, 35
- Glutathione metabolism: 18, 18
- Fructose and mannose metabolism: 17, 22
- Benzoate degradation: 17, 40
- Terpenoid backbone biosynthesis: 17, 29
- Nitrogen metabolism: 17, 36
- Lysine biosynthesis: 17, 34
- Biotin metabolism: 17, 21
- Vitamin B6 metabolism: 16, 10
- Lysine degradation: 15, 27
- Sulfur metabolism: 15, 24
- Tyrosine metabolism: 15, 13
- Peptidoglycan biosynthesis: 15, 24
- Selenocompound metabolism: 14, 18
- Galactose metabolism: 13, 13
- Ubiquinone and other terpenoid-quinone biosynthesis: 13, 11
- Thiamine metabolism: 13, 20
- Riboflavin metabolism: 13, 14
- beta-Alanine metabolism: 12, 19
- Cyanoamino acid metabolism: 10, 15
- Xylene degradation: 10, 18
- alpha-Linolenic acid metabolism: 10, 11
- Biosynthesis of unsaturated fatty acids: 9, 17
- Aminobenzoate degradation: 9, 11
- Glycerolipid metabolism: 8, 18
- Carotenoid biosynthesis: 8, 4
- D-Glutamine and D-glutamate metabolism: 7, 33
- Inositol phosphate metabolism: 6, 5
- Chloroalkane and chloroalkene degradation: 6, 9
- Steroid degradation: 6, 0
- Ascorbate and aldarate metabolism: 5, 11
- Taurine and hypotaurine metabolism: 5, 20
- C5-Branched dibasic acid metabolism: 5, 11
- Dioxin degradation: 5, 18
- Tropane, piperidine and pyridine alkaloid biosynthesis: 5, 8
- Phenylpropanoid biosynthesis: 5, 2
- Pentose and glucuronate interconversions: 4, 12
- Glucosinolate biosynthesis: 4, 4
- Geraniol degradation: 4, 3
- Nitrotoluene degradation: 4, 3
- Lipoic acid metabolism: 4, 5
- Isoquinoline alkaloid biosynthesis: 3, 4
- Styrene degradation: 3, 4
- D-Arginine and D-ornithine metabolism: 3, 1
- D-Alanine metabolism: 3, 6
- Streptomycin biosynthesis: 3, 3
- Arachidonic acid metabolism: 3, 3
- Retinol metabolism: 3, 5
- Biosynthesis of siderophore group nonribosomal peptides: 3, 2
- Synthesis and degradation of ketone bodies: 2, 7
- Atrazine degradation: 2, 8
- Novobiocin biosynthesis: 2, 5
- Phosphonate and phosphinate metabolism: 2, 2
- Butirosin and neomycin biosynthesis: 2, 3
- Naphthalene degradation: 2, 3
- Toluene degradation: 2, 5
- Steroid biosynthesis: 2, 1
- Sesquiterpenoid and triterpenoid biosynthesis: 2, 1
- Caprolactam degradation: 1, 4
- Benzoxazinoid biosynthesis: 1, 3
- Tetracycline biosynthesis: 1, 6
- Aflatoxin biosynthesis: 1, 6
- Zeatin biosynthesis: 1, 1
- Penicillin and cephalosporin biosynthesis: 1, 2
- Biosynthesis of ansamycins: 1, 1
- Limonene and pinene degradation: 1, 5
- Ethylbenzene degradation: 1, 1
- Bisphenol degradation: 1, 1
- Linoleic acid metabolism: 1, 1

Biomass reaction BIOMASS_REACTION: glycine + L-tyrosine zwitterion + L-aspartate(1-) + L-lysinium(1+) + L-threonine zwitterion + L-isoleucine zwitterion + L-leucine zwitterion + L-valine zwitterion + L-argininium(1+) + L-asparagine zwitterion + glutamate(1-) + L-glutamine zwitterion + L-proline + L-histidine zwitterion + L-alanine zwitterion + L-serine + L-cysteine zwitterion + L-methionine zwitterion + L-phenylalanine + L-tryptophan zwitterion + AMP + GMP(3-) + CMP + UMP(2-) + dAMP + dGMP(2-) + dCMP(2-) + dTMP + glycogen + ATP => ADP + phosphate + biomass